Path2Models BMID000000140490: Biosynthesis of unsaturated fatty acids
Organism: Rhodospirillum photometricum DSM 122
8 reactions and 9 genes.
The model assigns no subsystems; reactions are grouped by the KEGG pathway of their KEGG reaction, so a group may be only a fragment of its pathway. Arrows are two-way because the pipeline did not curate directions.

1. R07764 (MNXR148_i), EC 4.2.1.134
   H2O + (2E)-Octadecenoyl-[acp] <=> 3-Hydroxyoctadecanoyl-[acp]  (intracellular)
   Genes: RSPPHO_00155

2. R07763 (MNXR192_i), EC 1.1.1.100
   H(+) + 3-Oxostearoyl-[acp] + NADPH <=> 3-Hydroxyoctadecanoyl-[acp] + NADP(+)  (intracellular)
   Genes: RSPPHO_01368

3. R07759 (MNXR60504_i), EC 1.1.1.-, 1.1.1.211, 1.1.1.330
   H(+) + 3-oxooctadecanoyl-CoA(4-) + NADPH <=> 3-hydroxyoctadecanoyl-CoA(4-) + NADP(+)  (intracellular)
   Genes: RSPPHO_01368

4. R07762 (MNXR36453_i), EC 2.3.1.179, 2.3.1.199, 2.3.1.41
   CO(2) + 3-Oxostearoyl-[acp] + holo-[acyl-carrier protein] <=> carboxyacetyl-[acyl-carrier protein] + palmitoyl-[acyl-carrier protein]  (intracellular)
   Genes: RSPPHO_01366

5. R07765 (MNXR1839_i), EC 1.3.1.93
   H(+) + NADH(2-) + (2E)-Octadecenoyl-[acp] <=> Octadecanoyl-[acyl-carrier protein] + NAD(+)  (intracellular)
   Genes: RSPPHO_00220

6. Palmitoyl-CoA hydrolase (MNXR1988_i), EC 3.1.2.2, 3.1.2.22
   H2O + palmitoyl-CoA <=> H(+) + palmitate + CoA  (intracellular)
   Genes: RSPPHO_01786 or RSPPHO_01468 or RSPPHO_00378 or RSPPHO_01549 or RSPPHO_02815

7. Oleoyl-CoA hydrolase (MNXR1991_i), EC 3.1.2.-, 3.1.2.2, 3.1.2.20
   H2O + oleoyl-CoA(4-) <=> H(+) + CoA + oleate  (intracellular)
   Genes: RSPPHO_01468

8. Stearoyl-CoA hydrolase (MNXR1990_i), EC 3.1.2.2, 3.1.2.20
   H2O + stearoyl-CoA(4-) <=> H(+) + CoA + stearate  (intracellular)
   Genes: RSPPHO_01468